One subsystem of AGORA2 Enterococcus faecalis TX0012, a genome-scale metabolic model of Enterococcus faecalis TX0012, version 2.01: 3 reactions and 4 genes.

- (S)-2-Acetolactate + H+ → (R)-Acetoin + CO2 in the cytosol. acetolactate decarboxylase (EC 4.1.1.5), encoded by WP_002408105.1 or HMPREF9499_RS05055.
- (R)-Acetoin + CoA + NAD+ ⇌ Acetaldehyde + Acetyl-CoA + H+ + NADH in the cytosol. acetoin dehydrogenase complex (EC 2.3.1.190), no gene assigned.
- ATP + Butyrate ⇌ ADP + Butanoyl phosphate in the cytosol. Butyrate kinase, reversible (EC 2.7.2.7), encoded by HMPREF9499_RS08540 or WP_002408457.1.

Subsystem: Butanoate metabolism